A KEGG organism pathway
Organism: Devosia sp. MC521 (Prokaryotes > Bacteria > Alphaproteobacteria > Devosia)
Projected from a reference pathway through KEGG orthologs, so not all of it need apply to this organism.

Reactions:
* L-Arginine <=> D-Arginine (R00567, EC 5.1.1.10). Catalysed by amino-acid racemase: H4N61_16530.
* L-Alanine <=> D-Alanine (R00401, EC 5.1.1.1). Catalysed by alanine racemase: alr (H4N61_04760).
* D-Alanine => D-Alanyl-D-alanine. ATP + 2 D-Alanine <=> ADP + Orthophosphate + D-Alanyl-D-alanine (R01150, EC 6.3.2.4). Catalysed by D-alanine-D-alanine ligase: H4N61_11840.
* L-Aspartate <=> D-Aspartate (R00491, EC 5.1.1.13). Catalysed by aspartate racemase: H4N61_14810.
* L-Glutamine <=> D-Glutamine (R00579, EC 5.1.1.10). Catalysed by amino-acid racemase: H4N61_16530.
* D-Glutamine => D-Glutamate. D-Glutamine + H2O <=> D-Glutamate + Ammonia (R01579, EC 3.5.1.2). Catalysed by phosphoribosylformylglycinamidine synthase subunit PurQ / glutaminase: purQ (H4N61_11085).
* N-Acetyl-D-glutamate <=> N-Acetyl-L-glutamate (R13097, EC 5.1.1.25). Catalysed by L-Ala-D/L-Glu epimerase / N-acetyl-D-glutamate racemase: H4N61_14160.
* L-Serine <=> D-Serine (R00589, EC 5.1.1.10). Catalysed by amino-acid racemase: H4N61_16530.
* L-Ornithine <=> D-Ornithine (R00672, EC 5.1.1.10). Catalysed by amino-acid racemase: H4N61_16530.
* L-Cysteine <=> D-Cysteine (R00903, EC 5.1.1.10). Catalysed by amino-acid racemase: H4N61_16530.
* LL-2,6-Diaminoheptanedioate <=> meso-2,6-Diaminoheptanedioate (R02735, EC 5.1.1.7). Catalysed by diaminopimelate epimerase: H4N61_17140.
* meso-2,6-Diaminoheptanedioate => L-Lysine. meso-2,6-Diaminoheptanedioate <=> L-Lysine + CO2 (R00451, EC 4.1.1.20). Catalysed by diaminopimelate decarboxylase: lysA (H4N61_15705).
* L-Lysine <=> D-Lysine (R00460, EC 5.1.1.10). Catalysed by amino-acid racemase: H4N61_16530.

Compounds on the reference map, across all species:
Pyruvate; L-Glutamate; 2-Oxoglutarate; Oxaloacetate; Glycine; L-Alanine; L-Lysine; L-Aspartate; L-Arginine; L-Glutamine; L-Serine; L-Methionine; L-Ornithine; L-Phenylalanine; Acetaldehyde; L-Cysteine; D-Alanine; Putrescine; L-Histidine; L-Proline; Phenylpyruvate; L-Threonine; D-Glutamate; D-Aspartate; 5-Aminopentanoate; 2,5-Dioxopentanoate; D-Ornithine; N-Acetyl-L-glutamate; LL-2,6-Diaminoheptanedioate; meso-2,6-Diaminoheptanedioate; UDP-N-acetylmuramoyl-L-alanyl-D-glutamate; D-Lysine; D-Serine; D-Proline; D-Arginine; D-Cysteine; D-Glutamine; D-Threonine; D-Methionine; D-Alanyl-D-alanine; 5-Amino-2-oxopentanoic acid; Hydroxyproline; 4-Methylthio-2-oxobutanoic acid; Bacitracin; Cadaverine; D-Lombricine; 5-Oxo-D-proline; D-Phenylalanine; N-Phospho-D-lombricine; 6-Amino-2-oxohexanoate; 2-Amino-4-oxopentanoic acid; cis-4-Hydroxy-D-proline; 1-Pyrroline-2-carboxylate; 5-Guanidino-2-oxopentanoate; 5-D-Glutamyl-D-glutamyl-peptide; (2R,4S)-2,4-Diaminopentanoate; O-D-Alanyl-poly(ribitol phosphate); 1-Pyrroline-4-hydroxy-2-carboxylate; D-Alanyl-alanyl-poly(glycerolphosphate); (2R,5S)-2,5-Diaminohexanoate; N-Acetyl-D-phenylalanine; 2-Amino-5-oxohexanoate; Linatine; 2-Oxo-4-hydroxy-5-aminovalerate; Pyrrole-2-carboxylate; D-Histidine; Staphylopine; (2S)-2-Amino-4-{[(1R)-1-carboxy-2-(1H-imidazol-4-yl)ethyl]amino}butanoate; N-Acetyl-D-glutamate

The pathway described above: D-Amino acid metabolism - Devosia sp. MC521
KEGG pathway devo00470
Class: Metabolism > Metabolism of other amino acids

Related pathways:
* Glycolysis / Gluconeogenesis; Citrate cycle (TCA cycle); Alanine, aspartate and glutamate metabolism; Glycine, serine and threonine metabolism; Cysteine and methionine metabolism; Lysine biosynthesis; Lysine degradation; Arginine and proline metabolism; Histidine metabolism; Phenylalanine metabolism; Peptidoglycan biosynthesis; Pyruvate metabolism
